Pathway: Carbon metabolism - Leisingera methylohalidivorans
KEGG pathway lmd01200
Organism: Leisingera methylohalidivorans (Prokaryotes > Bacteria > Alphaproteobacteria > Leisingera)
Projected from a reference pathway through KEGG orthologs, so not all of it need apply to this organism.
Only part of this genome's gene assignments is listed here.
Class: Pathway map

## Ethylmalonyl pathway (module M00373, complete in this genome)
1) Acetyl-CoA <=> Acetoacetyl-CoA. 2 Acetyl-CoA <=> CoA + Acetoacetyl-CoA (R00238, EC 2.3.1.9). Catalysed by acetyl-CoA C-acetyltransferase: METH_03175, METH_07180, METH_19140, METH_21075.
2) Acetoacetyl-CoA <=> (R)-3-Hydroxybutanoyl-CoA. (R)-3-Hydroxybutanoyl-CoA + NADP+ <=> Acetoacetyl-CoA + NADPH + H+ (R01977, EC 1.1.1.36). Catalysed by acetoacetyl-CoA reductase: METH_03170.
3) (R)-3-Hydroxybutanoyl-CoA <=> Crotonoyl-CoA. (R)-3-Hydroxybutanoyl-CoA <=> Crotonoyl-CoA + H2O (R03027, EC 4.2.1.55). Catalysed by 3-hydroxybutyryl-CoA dehydratase: METH_04850.
4) Crotonoyl-CoA => (2S)-Ethylmalonyl-CoA. (2S)-Ethylmalonyl-CoA + NADP+ <=> Crotonoyl-CoA + CO2 + NADPH + H+ (R09291, EC 1.3.1.85). Catalysed by crotonyl-CoA carboxylase/reductase: METH_03410.
5) (2S)-Ethylmalonyl-CoA <=> (2R)-Ethylmalonyl-CoA (R09979, EC 5.1.99.1). Catalysed by methylmalonyl-CoA/ethylmalonyl-CoA epimerase: METH_05130.
6) (2R)-Ethylmalonyl-CoA <=> (2S)-Methylsuccinyl-CoA (R09292, EC 5.4.99.63). Catalysed by ethylmalonyl-CoA mutase: METH_03400.
7) (2S)-Methylsuccinyl-CoA => 2-Methylfumaryl-CoA. (2S)-Methylsuccinyl-CoA + Electron-transferring flavoprotein <=> 2-Methylfumaryl-CoA + Reduced electron-transferring flavoprotein (R09293, EC 1.3.8.12). Catalysed by (2S)-methylsuccinyl-CoA dehydrogenase: METH_00815.
8) 2-Methylfumaryl-CoA <=> L-erythro-3-Methylmalyl-CoA. L-erythro-3-Methylmalyl-CoA <=> 2-Methylfumaryl-CoA + H2O (R05076, EC 4.2.1.148). Catalysed by 2-methylfumaryl-CoA hydratase: METH_03330.
9) L-erythro-3-Methylmalyl-CoA <=> Propanoyl-CoA + Glyoxylate. Propanoyl-CoA + Glyoxylate <=> L-erythro-3-Methylmalyl-CoA (R00934, EC 4.1.3.24). Catalysed by malyl-CoA/(S)-citramalyl-CoA lyase: METH_02340, METH_18390.
10) Glyoxylate <=> L-Malyl-CoA. L-Malyl-CoA <=> Acetyl-CoA + Glyoxylate (R00473, EC 4.1.3.24). Catalysed by malyl-CoA/(S)-citramalyl-CoA lyase: METH_02340, METH_18390.
11) L-Malyl-CoA => (S)-Malate. L-Malyl-CoA + H2O <=> (S)-Malate + CoA (R10612, EC 3.1.2.30). Catalysed by (3S)-malyl-CoA thioesterase: METH_03315.
12) From the product of step 9: Propanoyl-CoA => (S)-Methylmalonyl-CoA. ATP + Propanoyl-CoA + HCO3- <=> ADP + Orthophosphate + (S)-Methylmalonyl-CoA (R01859, EC 6.4.1.3). Catalysed by propionyl-CoA carboxylase alpha subunit: METH_06150; propionyl-CoA carboxylase beta subunit: METH_06110.
13) (S)-Methylmalonyl-CoA => (R)-Methylmalonyl-CoA. (R)-Methylmalonyl-CoA <=> (S)-Methylmalonyl-CoA (R02765, EC 5.1.99.1). Catalysed by methylmalonyl-CoA/ethylmalonyl-CoA epimerase: METH_05130.
14) (R)-Methylmalonyl-CoA <=> Succinyl-CoA (R00833, EC 5.4.99.2). Catalysed by methylmalonyl-CoA mutase: METH_06170.

## Glycolysis (Embden-Meyerhof pathway), glucose => pyruvate (module M00001, complete in this genome)
1) alpha-D-Glucose => alpha-D-Glucose 6-phosphate. ATP + alpha-D-Glucose <=> ADP + alpha-D-Glucose 6-phosphate (R01786, EC 2.7.1.2). Catalysed by glucokinase: METH_14100.
2) alpha-D-Glucose 6-phosphate <=> D-Fructose 6-phosphate (R13199, EC 5.3.1.9). Catalysed by glucose-6-phosphate isomerase: METH_09685, METH_16235.
3) D-Fructose 6-phosphate => D-Fructose 1,6-bisphosphate. ATP + D-Fructose 6-phosphate <=> ADP + D-Fructose 1,6-bisphosphate (R00756, EC 2.7.1.11). Catalysed by 6-phosphofructokinase 2: METH_23160.
4) D-Fructose 1,6-bisphosphate <=> Glycerone phosphate + D-Glyceraldehyde 3-phosphate (R01068, EC 4.1.2.13). Catalysed by fructose-bisphosphate aldolase, class I: METH_05485.
5) Glycerone phosphate <=> D-Glyceraldehyde 3-phosphate. D-Glyceraldehyde 3-phosphate <=> Glycerone phosphate (R01015, EC 5.3.1.1). Catalysed by triosephosphate isomerase (TIM): METH_11655.
6) D-Glyceraldehyde 3-phosphate <=> 3-Phospho-D-glyceroyl phosphate. D-Glyceraldehyde 3-phosphate + Orthophosphate + NAD+ <=> 3-Phospho-D-glyceroyl phosphate + NADH + H+ (R01061, EC 1.2.1.12). Catalysed by glyceraldehyde 3-phosphate dehydrogenase (phosphorylating): gapA (METH_03645), gapA (METH_09075), METH_14070.
7) 3-Phospho-D-glyceroyl phosphate <=> 3-Phospho-D-glycerate. ATP + 3-Phospho-D-glycerate <=> ADP + 3-Phospho-D-glyceroyl phosphate (R01512, EC 2.7.2.3). Catalysed by phosphoglycerate kinase: pgk (METH_09235).
8) 3-Phospho-D-glycerate <=> 2-Phospho-D-glycerate. 2-Phospho-D-glycerate <=> 3-Phospho-D-glycerate (R01518, EC 5.4.2.12). Catalysed by 2,3-bisphosphoglycerate-independent phosphoglycerate mutase: METH_18775.
9) 2-Phospho-D-glycerate <=> Phosphoenolpyruvate. 2-Phospho-D-glycerate <=> Phosphoenolpyruvate + H2O (R00658, EC 4.2.1.11). Catalysed by enolase 1/2/3: eno (METH_10790).
10) Phosphoenolpyruvate => Pyruvate. ATP + Pyruvate <=> ADP + Phosphoenolpyruvate (R00200, EC 2.7.1.40). Catalysed by pyruvate kinase: METH_02385.

## Pentose phosphate pathway, non-oxidative phase, fructose-6P => ribose-5P (module M00007, complete in this genome)
1) D-Fructose 6-phosphate + D-Glyceraldehyde 3-phosphate <=> D-Erythrose 4-phosphate + D-Xylulose 5-phosphate (R01067, EC 2.2.1.1). Catalysed by transketolase: METH_09060.
2) D-Erythrose 4-phosphate + D-Fructose 6-phosphate <=> Sedoheptulose 7-phosphate + D-Glyceraldehyde 3-phosphate. Sedoheptulose 7-phosphate + D-Glyceraldehyde 3-phosphate <=> D-Erythrose 4-phosphate + D-Fructose 6-phosphate (R08575, EC 2.2.1.2). Catalysed by transaldolase: METH_13955.
3) Sedoheptulose 7-phosphate + D-Glyceraldehyde 3-phosphate <=> D-Ribose 5-phosphate + D-Xylulose 5-phosphate (R01641, EC 2.2.1.1). Catalysed by transketolase: METH_09060.
4) D-Xylulose 5-phosphate <=> D-Ribulose 5-phosphate. D-Ribulose 5-phosphate <=> D-Xylulose 5-phosphate (R01529, EC 5.1.3.1). Catalysed by ribulose-phosphate 3-epimerase: METH_03615.
5) D-Ribulose 5-phosphate <=> D-Ribose 5-phosphate. D-Ribose 5-phosphate <=> D-Ribulose 5-phosphate (R01056, EC 5.3.1.6). Catalysed by ribose 5-phosphate isomerase A: METH_05565; ribose 5-phosphate isomerase B: METH_15220.

## Citrate cycle, second carbon oxidation, 2-oxoglutarate => oxaloacetate (module M00011, complete in this genome)
1) 2-Oxoglutarate + Enzyme N6-(lipoyl)lysine => [Dihydrolipoyllysine-residue succinyltransferase] S-succinyldihydrolipoyllysine. 2-Oxoglutarate + Thiamin diphosphate <=> 3-Carboxy-1-hydroxypropyl-ThPP + CO2 (R00621, EC 1.2.4.2). Catalysed by 2-oxoglutarate dehydrogenase E1 component: sucA (METH_03270). Then: 3-Carboxy-1-hydroxypropyl-ThPP + Enzyme N6-(lipoyl)lysine <=> [Dihydrolipoyllysine-residue succinyltransferase] S-succinyldihydrolipoyllysine + Thiamin diphosphate (R03316, EC 1.2.4.2). Catalysed by 2-oxoglutarate dehydrogenase E1 component: sucA. Alternatively: 2-Oxoglutarate + Enzyme N6-(lipoyl)lysine <=> [Dihydrolipoyllysine-residue succinyltransferase] S-succinyldihydrolipoyllysine + CO2 (R01700, EC 1.2.4.2). Catalysed by 2-oxoglutarate dehydrogenase E1 component: sucA.
2) [Dihydrolipoyllysine-residue succinyltransferase] S-succinyldihydrolipoyllysine => Succinyl-CoA + Enzyme N6-(dihydrolipoyl)lysine. Succinyl-CoA + Enzyme N6-(dihydrolipoyl)lysine <=> CoA + [Dihydrolipoyllysine-residue succinyltransferase] S-succinyldihydrolipoyllysine (R02570, EC 2.3.1.61). Catalysed by 2-oxoglutarate dehydrogenase E2 component (dihydrolipoamide succinyltransferase): METH_03265.
3) Enzyme N6-(dihydrolipoyl)lysine => Enzyme N6-(lipoyl)lysine. Enzyme N6-(dihydrolipoyl)lysine + NAD+ <=> Enzyme N6-(lipoyl)lysine + NADH + H+ (R07618, EC 1.8.1.4). Catalysed by dihydrolipoyl dehydrogenase: METH_03255, METH_09160, METH_14605, METH_21160.
4) Succinyl-CoA <=> Succinate. ATP + Succinate + CoA <=> ADP + Orthophosphate + Succinyl-CoA (R00405, EC 6.2.1.5). Catalysed by succinyl-CoA synthetase alpha subunit: METH_03280; succinyl-CoA synthetase beta subunit: sucC (METH_03290).
5) Succinate <=> Fumarate. Quinone + Succinate <=> Hydroquinone + Fumarate (R02164, EC 1.3.5.1). Catalysed by succinate dehydrogenase flavoprotein subunit: METH_03350; succinate dehydrogenase iron-sulfur subunit: sdhB (METH_03355).
6) Fumarate <=> (S)-Malate. (S)-Malate <=> Fumarate + H2O (R01082, EC 4.2.1.2). Catalysed by fumarate hydratase, class II: fumC (METH_10450).
7) (S)-Malate <=> Oxaloacetate. (S)-Malate + NAD+ <=> Oxaloacetate + NADH + H+ (R00342, EC 1.1.1.37). Catalysed by malate dehydrogenase: METH_03295.

## Entner-Doudoroff pathway, glucose-6P => glyceraldehyde-3P + pyruvate (module M00008, complete in this genome)
1) beta-D-Glucose 6-phosphate => D-Glucono-1,5-lactone 6-phosphate. beta-D-Glucose 6-phosphate + NADP+ <=> D-Glucono-1,5-lactone 6-phosphate + NADPH + H+ (R02736, EC 1.1.1.363, 1.1.1.49). Catalysed by glucose-6-phosphate 1-dehydrogenase: METH_09695, METH_14845, METH_16220.
2) D-Glucono-1,5-lactone 6-phosphate => 6-Phospho-D-gluconate. D-Glucono-1,5-lactone 6-phosphate + H2O <=> 6-Phospho-D-gluconate (R02035, EC 3.1.1.31). Catalysed by 6-phosphogluconolactonase: METH_09690.
3) 6-Phospho-D-gluconate => 2-Dehydro-3-deoxy-6-phospho-D-gluconate. 6-Phospho-D-gluconate <=> 2-Dehydro-3-deoxy-6-phospho-D-gluconate + H2O (R02036, EC 4.2.1.12). Catalysed by phosphogluconate dehydratase: METH_14850, METH_16225.
4) 2-Dehydro-3-deoxy-6-phospho-D-gluconate <=> D-Glyceraldehyde 3-phosphate + Pyruvate (R05605, EC 4.1.2.14). Catalysed by 2-dehydro-3-deoxyphosphogluconate aldolase / (4S)-4-hydroxy-2-oxoglutarate aldolase: METH_14855, METH_16230.

## Serine biosynthesis, glycerate-3P => serine (module M00020, complete in this genome)
1) 3-Phospho-D-glycerate => 3-Phosphonooxypyruvate. 3-Phospho-D-glycerate + NAD+ <=> 3-Phosphonooxypyruvate + NADH + H+ (R01513, EC 1.1.1.95). Catalysed by D-3-phosphoglycerate dehydrogenase / 2-oxoglutarate reductase: METH_21035.
2) 3-Phosphonooxypyruvate => O-Phospho-L-serine. O-Phospho-L-serine + 2-Oxoglutarate <=> 3-Phosphonooxypyruvate + L-Glutamate (R04173, EC 2.6.1.52). Catalysed by phosphoserine aminotransferase: METH_21030.
3) O-Phospho-L-serine => L-Serine. O-Phospho-L-serine + H2O <=> L-Serine + Orthophosphate (R00582, EC 3.1.3.3). Catalysed by phosphoserine phosphatase: METH_21025.

## Citrate cycle, first carbon oxidation, oxaloacetate => 2-oxoglutarate (module M00010, complete in this genome)
1) Oxaloacetate + Acetyl-CoA <=> Citrate. Citrate + CoA <=> Acetyl-CoA + H2O + Oxaloacetate (R00351, EC 2.3.3.1). Catalysed by citrate synthase: gltA (METH_08955).
2) Citrate => Isocitrate. Citrate <=> cis-Aconitate + H2O (R01325, EC 4.2.1.3). Catalysed by aconitate hydratase: METH_08010. Then: Isocitrate <=> cis-Aconitate + H2O (R01900, EC 4.2.1.3). Catalysed by aconitate hydratase: METH_08010. Alternatively: Citrate <=> Isocitrate (R01324, EC 4.2.1.3). Catalysed by aconitate hydratase: METH_08010.
3) Isocitrate => 2-Oxoglutarate. Isocitrate + NADP+ <=> Oxalosuccinate + NADPH + H+ (R01899, EC 1.1.1.42). Catalysed by isocitrate dehydrogenase: METH_03905. Then: Oxalosuccinate <=> 2-Oxoglutarate + CO2 (R00268, EC 1.1.1.42). Catalysed by isocitrate dehydrogenase: METH_03905. Alternatively: Isocitrate + NADP+ <=> 2-Oxoglutarate + CO2 + NADPH + H+ (R00267, EC 1.1.1.42). Catalysed by isocitrate dehydrogenase: METH_03905.

## Cysteine biosynthesis, serine => cysteine (module M00021, complete in this genome)
1) L-Serine => O-Acetyl-L-serine. L-Serine + Acetyl-CoA <=> O-Acetyl-L-serine + CoA (R00586, EC 2.3.1.30). Catalysed by serine O-acetyltransferase: METH_09260.
2) O-Acetyl-L-serine + Hydrogen sulfide => L-Cysteine. O-Acetyl-L-serine + Hydrogen sulfide <=> L-Cysteine + Acetate (R00897, EC 2.5.1.47). Catalysed by cysteine synthase: METH_10360, METH_16960.

## CAM (Crassulacean acid metabolism), light (module M00169, complete in this genome)
1) (S)-Malate <=> Pyruvate + CO2. (S)-Malate + NADP+ <=> Pyruvate + CO2 + NADPH + H+ (R00216, EC 1.1.1.40). Catalysed by malate dehydrogenase (oxaloacetate-decarboxylating)(NADP+): METH_07105, METH_20055.
2) Pyruvate => Phosphoenolpyruvate. ATP + Pyruvate + Orthophosphate <=> AMP + Phosphoenolpyruvate + Diphosphate (R00206, EC 2.7.9.1). Catalysed by pyruvate, orthophosphate dikinase: METH_13575.

## Reductive pentose phosphate cycle (Calvin cycle) (module M00165, partly present)
1) CO2 + D-Ribulose 1,5-bisphosphate => 3-Phospho-D-glycerate. Reaction R00024.
2) 3-Phospho-D-glycerate <=> 3-Phospho-D-glyceroyl phosphate. Reaction R01512 (pgk), as in step 7 of module M00001.
3) 3-Phospho-D-glyceroyl phosphate <=> D-Glyceraldehyde 3-phosphate. Reaction R01061 (gapA, METH_14070), as in step 6 of module M00001.
4) D-Glyceraldehyde 3-phosphate <=> Glycerone phosphate. Reaction R01015 (METH_11655), as in step 5 of module M00001.
5) D-Glyceraldehyde 3-phosphate + Glycerone phosphate <=> D-Fructose 1,6-bisphosphate. Reaction R01068 (METH_05485), as in step 4 of module M00001.
6) D-Fructose 1,6-bisphosphate => D-Fructose 6-phosphate. D-Fructose 1,6-bisphosphate + H2O <=> D-Fructose 6-phosphate + Orthophosphate (R00762, EC 3.1.3.11). Catalysed by fructose-1,6-bisphosphatase II / sedoheptulose-1,7-bisphosphatase: glpX (METH_13205).
7) D-Fructose 6-phosphate + D-Glyceraldehyde 3-phosphate <=> D-Erythrose 4-phosphate + D-Xylulose 5-phosphate. Reaction R01067 (METH_09060), as in step 1 of module M00007.
8) D-Erythrose 4-phosphate + Glycerone phosphate => Sedoheptulose 1,7-bisphosphate. Sedoheptulose 1,7-bisphosphate <=> Glycerone phosphate + D-Erythrose 4-phosphate (R01829, EC 4.1.2.13). Catalysed by fructose-bisphosphate aldolase, class I: METH_05485.
9) From the product of step 7: D-Erythrose 4-phosphate + D-Fructose 6-phosphate <=> Sedoheptulose 7-phosphate + D-Glyceraldehyde 3-phosphate. Reaction R08575 (METH_13955), as in step 2 of module M00007.
10) From the product of step 8: Sedoheptulose 1,7-bisphosphate => Sedoheptulose 7-phosphate. Sedoheptulose 1,7-bisphosphate + H2O <=> Sedoheptulose 7-phosphate + Orthophosphate (R01845, EC 3.1.3.11, 3.1.3.37). Catalysed by fructose-1,6-bisphosphatase II / sedoheptulose-1,7-bisphosphatase: glpX.
11) Sedoheptulose 7-phosphate + D-Glyceraldehyde 3-phosphate <=> D-Ribose 5-phosphate + D-Xylulose 5-phosphate. Reaction R01641 (METH_09060), as in step 3 of module M00007.
12) D-Ribose 5-phosphate <=> D-Ribulose 5-phosphate. Reaction R01056 (METH_05565, METH_15220), as in step 5 of module M00007.
13) From the product of step 11: D-Xylulose 5-phosphate <=> D-Ribulose 5-phosphate. Reaction R01529 (METH_03615), as in step 4 of module M00007.
14) D-Ribulose 5-phosphate => D-Ribulose 1,5-bisphosphate. Reaction R01523.

## Reductive citrate cycle (Arnon-Buchanan cycle) (module M00173, partly present)
1) Acetyl-CoA <=> Pyruvate. Reaction R01196 or R10866.
2) Pyruvate => Phosphoenolpyruvate. ATP + Pyruvate + H2O <=> AMP + Phosphoenolpyruvate + Orthophosphate (R00199, EC 2.7.9.2). Catalysed by pyruvate, water dikinase: METH_23155. Alternatively: Reaction R00206 (METH_13575), as in step 2 of module M00169.
3) Phosphoenolpyruvate => Oxaloacetate. Orthophosphate + Oxaloacetate <=> H2O + Phosphoenolpyruvate + CO2 (R00345, EC 4.1.1.31). Catalysed by phosphoenolpyruvate carboxylase: METH_18360.
- Alternative to steps 2-3: Pyruvate => Oxaloacetate. ATP + Pyruvate + HCO3- <=> ADP + Orthophosphate + Oxaloacetate (R00344, EC 6.4.1.1). Catalysed by pyruvate carboxylase: METH_12600.
4) Oxaloacetate <=> (S)-Malate. Reaction R00342 (METH_03295), as in step 7 of module M00011.
5) (S)-Malate <=> Fumarate. Reaction R01082 (fumC), as in step 6 of module M00011.
6) Fumarate <=> Succinate. Reaction R02164 (METH_03350, sdhB), as in step 5 of module M00011.
7) Succinate <=> Succinyl-CoA. Reaction R00405 (METH_03280, sucC), as in step 4 of module M00011.
8) Succinyl-CoA <=> 2-Oxoglutarate. Reaction R01197.
9) 2-Oxoglutarate <=> Isocitrate. Reaction R00267 (METH_03905), as in step 3 of module M00010.
10) Isocitrate => cis-Aconitate. Reaction R01900 (METH_08010), as in step 2 of module M00010.
11) cis-Aconitate => Citrate. Reaction R01325 (METH_08010), as in step 2 of module M00010.
12) Citrate => (3S)-Citryl-CoA. Reaction R01322.
13) (3S)-Citryl-CoA => Oxaloacetate + Acetyl-CoA. Reaction R00354.

## Formaldehyde assimilation, serine pathway (module M00346, partly present)
1) Glycine => L-Serine. 5,10-Methylenetetrahydrofolate + Glycine + H2O <=> Tetrahydrofolate + L-Serine (R00945, EC 2.1.2.1). Catalysed by glycine hydroxymethyltransferase: METH_07080, METH_18355.
2) L-Serine => Hydroxypyruvate. L-Serine + Glyoxylate <=> Hydroxypyruvate + Glycine (R00588, EC 2.6.1.45). Catalysed by alanine-glyoxylate transaminase / serine-glyoxylate transaminase / serine-pyruvate transaminase: METH_23280.
3) Hydroxypyruvate => D-Glycerate. Reaction R01388.
4) D-Glycerate => 2-Phospho-D-glycerate. D-Glycerate + ATP <=> 2-Phospho-D-glycerate + ADP (R08572, EC 2.7.1.165). Catalysed by glycerate 2-kinase: METH_18395.
5) 2-Phospho-D-glycerate <=> Phosphoenolpyruvate. Reaction R00658 (eno), as in step 9 of module M00001.
6) Phosphoenolpyruvate => Oxaloacetate. Reaction R00345 (METH_18360), as in step 3 of module M00173.
7) Oxaloacetate <=> (S)-Malate. Reaction R00342 (METH_03295), as in step 7 of module M00011.
8) (S)-Malate => L-Malyl-CoA. ATP + (S)-Malate + CoA <=> ADP + Orthophosphate + L-Malyl-CoA (R01256, EC 6.2.1.9). Catalysed by malate-CoA ligase subunit alpha: METH_18370; malate-CoA ligase subunit beta: sucC (METH_18375).
9) L-Malyl-CoA <=> Glyoxylate. Reaction R00473 (METH_02340, METH_18390), as in step 10 of module M00373.
10) Glyoxylate => Glycine. Reaction R00588 (METH_23280), as in step 2 of module M00346.

## Glycine cleavage system (module M00621, partly present)
1) Glycine + Lipoylprotein => [Protein]-S8-aminomethyldihydrolipoyllysine + CO2. Reaction R03425.
2) [Protein]-S8-aminomethyldihydrolipoyllysine + Tetrahydrofolate <=> Dihydrolipoylprotein + 5,10-Methylenetetrahydrofolate + Ammonia (R04125, EC 2.1.2.10). Catalysed by glycine cleavage system T protein (aminomethyltransferase): METH_14625, METH_14670, METH_18405, METH_18460.
3) Dihydrolipoylprotein => Lipoylprotein. Dihydrolipoylprotein + NAD+ <=> Lipoylprotein + NADH + H+ (R03815, EC 1.8.1.4). Catalysed by dihydrolipoyl dehydrogenase: METH_03255, METH_09160, METH_14605, METH_21160.
4) From the substrate of step 2: Glycine + Tetrahydrofolate => Ammonia + 5,10-Methylenetetrahydrofolate. Glycine + Tetrahydrofolate + NAD+ <=> 5,10-Methylenetetrahydrofolate + Ammonia + CO2 + NADH + H+ (R01221, EC 1.4.1.27). Catalysed by dihydrolipoyl dehydrogenase: METH_03255, METH_09160, METH_14605, METH_21160; glycine cleavage system T protein (aminomethyltransferase): METH_14625, METH_14670, METH_18405, METH_18460; glycine cleavage system H protein: METH_14050, METH_14630.

## Further reactions
- Acetyl-CoA => Malonyl-CoA. ATP + Acetyl-CoA + HCO3- <=> ADP + Orthophosphate + Malonyl-CoA (R00742, EC 6.4.1.2). Catalysed by acetyl-CoA carboxylase, biotin carboxylase subunit: METH_07465; acetyl-CoA carboxylase carboxyl transferase subunit alpha: METH_02315; acetyl-CoA carboxylase carboxyl transferase subunit beta: METH_18725.
- 3-Hydroxypropionyl-CoA => Propenoyl-CoA. 3-Hydroxypropionyl-CoA <=> Propenoyl-CoA + H2O (R03045, EC 4.2.1.17). Catalysed by 3-hydroxyacyl-CoA dehydrogenase / enoyl-CoA hydratase / 3-hydroxybutyryl-CoA epimerase: METH_07170.
- (3S)-Citramalyl-CoA <=> Acetyl-CoA + Pyruvate (R00237, EC 4.1.3.25). Catalysed by malyl-CoA/(S)-citramalyl-CoA lyase: METH_02340, METH_18390.
- Crotonoyl-CoA <=> (S)-3-Hydroxybutanoyl-CoA. (S)-3-Hydroxybutanoyl-CoA <=> Crotonoyl-CoA + H2O (R03026, EC 4.2.1.150, 4.2.1.17). Catalysed by short-chain-enoyl-CoA hydratase: METH_21095; 3-hydroxyacyl-CoA dehydrogenase / enoyl-CoA hydratase / 3-hydroxybutyryl-CoA epimerase: METH_07170.
- (S)-3-Hydroxybutanoyl-CoA <=> Acetoacetyl-CoA. (S)-3-Hydroxybutanoyl-CoA + NAD+ <=> Acetoacetyl-CoA + NADH + H+ (R01975, EC 1.1.1.35). Catalysed by 3-hydroxyacyl-CoA dehydrogenase / enoyl-CoA hydratase / 3-hydroxybutyryl-CoA epimerase: METH_07170; 3-hydroxyacyl-CoA dehydrogenase: METH_03610.
- Glyoxylate + L-Glutamate => 2-Oxoglutarate + Glycine. Glycine + 2-Oxoglutarate <=> Glyoxylate + L-Glutamate (R00372, EC 2.6.1.44). Catalysed by alanine-glyoxylate transaminase / serine-glyoxylate transaminase / serine-pyruvate transaminase: METH_23280.
- Glyoxylate => Glycine. L-Alanine + Glyoxylate <=> Pyruvate + Glycine (R00369, EC 2.6.1.44). Catalysed by alanine-glyoxylate transaminase / serine-glyoxylate transaminase / serine-pyruvate transaminase: METH_23280.
- beta-D-Glucose 6-phosphate => D-Glucono-1,5-lactone 6-phosphate. beta-D-Glucose 6-phosphate + NAD+ <=> D-Glucono-1,5-lactone 6-phosphate + NADH + H+ (R10907, EC 1.1.1.363). Catalysed by glucose-6-phosphate 1-dehydrogenase: METH_09695, METH_14845, METH_16220.
- Acetyl phosphate <=> Acetyl-CoA. Acetyl-CoA + Orthophosphate <=> CoA + Acetyl phosphate (R00230, EC 2.3.1.8). Catalysed by phosphate acetyltransferase: METH_14910.
- Acetate => Acetyl-CoA. ATP + Acetate + CoA <=> AMP + Diphosphate + Acetyl-CoA (R00235, EC 6.2.1.1). Catalysed by acetyl-CoA synthetase: METH_07710, METH_12200, METH_23135.
- Formate + Tetrahydrofolate => 10-Formyltetrahydrofolate. Tetrahydrofolate + Formate + ATP <=> ADP + Orthophosphate + 10-Formyltetrahydrofolate (R00943, EC 6.3.4.3). Catalysed by formate--tetrahydrofolate ligase: METH_13850, METH_18425.
- 10-Formyltetrahydrofolate => 5,10-Methenyltetrahydrofolate. 5,10-Methenyltetrahydrofolate + H2O <=> 10-Formyltetrahydrofolate + H+ (R01655, EC 3.5.4.9). Catalysed by methylenetetrahydrofolate dehydrogenase (NADP+) / methenyltetrahydrofolate cyclohydrolase: METH_13840, METH_18415.
- 5,10-Methenyltetrahydrofolate => 5,10-Methylenetetrahydrofolate. 5,10-Methylenetetrahydrofolate + NADP+ <=> 5,10-Methenyltetrahydrofolate + NADPH (R01220, EC 1.5.1.5). Catalysed by methylenetetrahydrofolate dehydrogenase (NADP+) / methenyltetrahydrofolate cyclohydrolase: METH_13840, METH_18415.
- 5,10-Methylenetetrahydrofolate => 5-Methyltetrahydrofolate. 5-Methyltetrahydrofolate + NAD+ <=> 5,10-Methylenetetrahydrofolate + NADH + H+ (R07168, EC 1.5.1.54). Catalysed by methylenetetrahydrofolate reductase (NADH): metF (METH_06610), METH_08625, METH_11915, METH_14780.
- 3-Oxopropanoate => Acetyl-CoA. 3-Oxopropanoate + CoA + NAD+ <=> Acetyl-CoA + CO2 + NADH + H+ (R00705, EC 1.2.1.18, 1.2.1.27). Catalysed by malonate-semialdehyde dehydrogenase (acetylating) / methylmalonate-semialdehyde dehydrogenase: METH_09100.
- 3-Oxopropanoate => Acetyl-CoA. 3-Oxopropanoate + CoA + NADP+ <=> Acetyl-CoA + CO2 + NADPH + H+ (R00706, EC 1.2.1.18). Catalysed by malonate-semialdehyde dehydrogenase (acetylating) / methylmalonate-semialdehyde dehydrogenase: METH_09100.
- Trimethylamine => 2-(Methylthio)ethanesulfonate. Trimethylamine + Coenzyme M <=> 2-(Methylthio)ethanesulfonate + Dimethylamine (R09124, EC 2.1.1.250). Catalysed by trimethylamine---corrinoid protein Co-methyltransferase: METH_08410, METH_10000, METH_13235, METH_15470, METH_18805, METH_21675, METH_22235.
- Oxaloacetate => Phosphoenolpyruvate. ATP + Oxaloacetate <=> ADP + Phosphoenolpyruvate + CO2 (R00341, EC 4.1.1.49). Catalysed by phosphoenolpyruvate carboxykinase (ATP): METH_00840.
- D-Ribose 5-phosphate <=> 5-Phospho-alpha-D-ribose 1-diphosphate. ATP + D-Ribose 5-phosphate <=> AMP + 5-Phospho-alpha-D-ribose 1-diphosphate (R01049, EC 2.7.6.1). Catalysed by ribose-phosphate pyrophosphokinase: METH_04810, METH_22780.
- 2-Oxoglutarate <=> L-Glutamate. L-Glutamate + NADP+ + H2O <=> 2-Oxoglutarate + Ammonia + NADPH + H+ (R00248, EC 1.4.1.3). Catalysed by glutamate dehydrogenase (NAD(P)+): METH_13135.
- (Z)-But-2-ene-1,2,3-tricarboxylate <=> (2S,3R)-3-Hydroxybutane-1,2,3-tricarboxylate. (2S,3R)-3-Hydroxybutane-1,2,3-tricarboxylate <=> (Z)-But-2-ene-1,2,3-tricarboxylate + H2O (R04425, EC 4.2.1.99). Catalysed by aconitate hydratase A / 2-methylisocitrate dehydratase: METH_08010.
- (S)-Malate <=> Acetyl-CoA + Glyoxylate. (S)-Malate + CoA <=> Acetyl-CoA + H2O + Glyoxylate (R00472, EC 2.3.3.9). Catalysed by malate synthase: METH_12390.
- Pyruvate => Acetyl-CoA. Pyruvate + CoA + NAD+ <=> Acetyl-CoA + CO2 + NADH + H+ (R00209, EC 1.2.1.104). Catalysed by pyruvate dehydrogenase E1 component subunit alpha: METH_09245; pyruvate dehydrogenase E1 component subunit beta: METH_09250; pyruvate dehydrogenase E1 component: METH_16770; dihydrolipoyl dehydrogenase: METH_03255, METH_09160, METH_14605, METH_21160; pyruvate dehydrogenase E2 component (dihydrolipoyllysine-residue acetyltransferase): METH_09255, METH_23125.
- (S)-3-Hydroxybutanoyl-CoA <=> Acetoacetyl-CoA. (S)-3-Hydroxybutanoyl-CoA + NADP+ <=> Acetoacetyl-CoA + NADPH + H+ (R01976, EC 1.1.1.157). Catalysed by 3-hydroxybutyryl-CoA dehydrogenase: METH_00880.
- 2-Oxoglutarate => Succinyl-CoA. 2-Oxoglutarate + CoA + NAD+ <=> Succinyl-CoA + CO2 + NADH + H+ (R08549, EC 1.2.1.105). Catalysed by 2-oxoglutarate dehydrogenase E1 component: sucA; dihydrolipoyl dehydrogenase: METH_03255, METH_09160, METH_14605, METH_21160; 2-oxoglutarate dehydrogenase E2 component (dihydrolipoamide succinyltransferase): METH_03265.
- alpha-D-Glucose 6-phosphate <=> beta-D-Fructose 6-phosphate (R02740, EC 5.3.1.9). Catalysed by glucose-6-phosphate isomerase: METH_09685, METH_16235.
- L-Serine => Ammonia + Pyruvate. L-Serine <=> Pyruvate + Ammonia (R00220, EC 4.3.1.17, 4.3.1.19). Catalysed by L-serine dehydratase: METH_05550; threonine dehydratase: METH_02150, METH_20010, METH_20950.
- Formate => CO2. Formate + NAD+ <=> H+ + CO2 + NADH (R00519, EC 1.17.1.9). Catalysed by formate dehydrogenase major subunit: METH_01480, METH_18080; formate dehydrogenase iron-sulfur subunit: METH_01475; formate dehydrogenase subunit delta: METH_01490, METH_17645; formate dehydrogenase subunit gamma: METH_01470; formate dehydrogenase beta subunit: METH_18085.
- Dimethylamine => Methylamine. Dimethylamine + H2O + Electron-transferring flavoprotein <=> Methylamine + Formaldehyde + Reduced electron-transferring flavoprotein (R01588, EC 1.5.8.1). Catalysed by dimethylamine/trimethylamine dehydrogenase: METH_21805.
- Trimethylamine => Dimethylamine. Trimethylamine + H2O + Electron-transferring flavoprotein <=> Dimethylamine + Formaldehyde + Reduced electron-transferring flavoprotein (R02511, EC 1.5.8.2). Catalysed by dimethylamine/trimethylamine dehydrogenase: METH_21805.
- Formaldehyde => Formate. S-Formylglutathione + H2O <=> Formate + Glutathione (R00527, EC 3.1.2.12). Catalysed by S-formylglutathione hydrolase: METH_18670.
- Formaldehyde => Formate. S-(Hydroxymethyl)glutathione + NAD+ <=> S-Formylglutathione + NADH + H+ (R06983, EC 1.1.1.284). Catalysed by S-(hydroxymethyl)glutathione dehydrogenase / alcohol dehydrogenase: METH_02120, METH_14485.

## Modules complete in this genome
- Serine biosynthesis, glycerate-3P => serine (M00020)
- Cysteine biosynthesis, serine => cysteine (M00021)
- Citrate cycle, first carbon oxidation, oxaloacetate => 2-oxoglutarate (M00010)
- Citrate cycle, second carbon oxidation, 2-oxoglutarate => oxaloacetate (M00011)
- Glycolysis, core module involving three-carbon compounds (M00002)
- PRPP biosynthesis, ribose-5P => PRPP (M00005)
- Glycolysis (Embden-Meyerhof pathway), glucose => pyruvate (M00001)
- Pentose phosphate pathway, non-oxidative phase, fructose-6P => ribose-5P (M00007)
- Entner-Doudoroff pathway, glucose-6P => glyceraldehyde-3P + pyruvate (M00008)
- Ethylmalonyl pathway (M00373)
- Propanoyl-CoA metabolism, propanoyl-CoA => succinyl-CoA (M00741)
- CAM (Crassulacean acid metabolism), dark (M00168)
- Pyruvate oxidation, pyruvate => acetyl-CoA (M00307)
- CAM (Crassulacean acid metabolism), light (M00169)
